Beta oxidation of unsaturated fatty acids (n-9) (peroxisomal) in Homo sapiens
Subsystem of ecModel_batch (SysBioChalmers/EnzymeConstrained_humanModels), a genome-scale metabolic model of Homo sapiens. It holds 58 reactions and 9 genes.

reaction | equation | compartment | EC | gene rule | PMID
arm_HMR_3326: (arm) | hexacosenoyl-CoA + O2 => pmet_HMR_3326 | peroxisome | - | ACOX3 or ACOX1 | -
HMR_3326No1: (No1) | 12.8601 prot_O15254 [extracellular] + pmet_HMR_3326 [peroxisome] => H2O2 [peroxisome] + trans,cis-2,17-hexacosadienoyl-CoA [peroxisome] | several | - | ACOX3 | -
HMR_3327No1: (No1) | H2O [peroxisome] + trans,cis-2,17-hexacosadienoyl-CoA [peroxisome] + 1.5288e-07 prot_P40939 [extracellular] + 1.5288e-07 prot_Q08426 [extracellular] + 1.5288e-07 prot_O75521 [extracellular] + 1.5288e-07 prot_P42126 [extracellular] => 3(S)-hydroxy-hexacosenoyl-CoA [peroxisome] | several | - | HADHA and EHHADH and ECI1 and ECI2 | -
HMR_3328No1: (No1) | 3(S)-hydroxy-hexacosenoyl-CoA [peroxisome] + NAD+ [peroxisome] + 1.5288e-07 prot_Q08426 [extracellular] + 1.5288e-07 prot_P09110 [extracellular] + 1.5288e-07 prot_P51659 [extracellular] => 3-oxo-hexacosenoyl-CoA [peroxisome] + H+ [peroxisome] + NADH [peroxisome] | several | - | ACAA1 and EHHADH and HSD17B4 | -
HMR_3329No1: (No1) | 3-oxo-hexacosenoyl-CoA [peroxisome] + CoA [peroxisome] + 1.8769e-05 prot_P09110 [extracellular] + 1.8769e-05 prot_Q9ULV0 [extracellular] => (15Z)-tetracosenoyl-CoA [peroxisome] + acetyl-CoA [peroxisome] | several | - | ACAA1 and MYO5B | -
arm_HMR_3330: (arm) | (15Z)-tetracosenoyl-CoA + O2 => pmet_HMR_3330 | peroxisome | - | ACOX3 or ACOX1 | -
HMR_3330No1: (No1) | 12.8601 prot_O15254 [extracellular] + pmet_HMR_3330 [peroxisome] => H2O2 [peroxisome] + trans,cis-2,15-tetracosadienoyl-CoA [peroxisome] | several | - | ACOX3 | -
HMR_3331No1: (No1) | H2O [peroxisome] + trans,cis-2,15-tetracosadienoyl-CoA [peroxisome] + 1.5288e-07 prot_P40939 [extracellular] + 1.5288e-07 prot_Q08426 [extracellular] + 1.5288e-07 prot_O75521 [extracellular] + 1.5288e-07 prot_P42126 [extracellular] => 3(S)-hydroxy-cis-15-tetracosaenoyl-CoA [peroxisome] | several | - | HADHA and EHHADH and ECI1 and ECI2 | -
HMR_3332No1: (No1) | 3(S)-hydroxy-cis-15-tetracosaenoyl-CoA [peroxisome] + NAD+ [peroxisome] + 1.5288e-07 prot_Q08426 [extracellular] + 1.5288e-07 prot_P09110 [extracellular] + 1.5288e-07 prot_P51659 [extracellular] => 3-oxo-cis-15-tetracosaenoyl-CoA [peroxisome] + H+ [peroxisome] + NADH [peroxisome] | several | - | ACAA1 and EHHADH and HSD17B4 | -
HMR_3333No1: (No1) | 3-oxo-cis-15-tetracosaenoyl-CoA [peroxisome] + CoA [peroxisome] + 1.8769e-05 prot_P09110 [extracellular] + 1.8769e-05 prot_Q9ULV0 [extracellular] => (13Z)-docosenoyl-CoA [peroxisome] + acetyl-CoA [peroxisome] | several | - | ACAA1 and MYO5B | -
arm_HMR_3334: (arm) | (13Z)-docosenoyl-CoA + O2 => pmet_HMR_3334 | peroxisome | - | ACOX3 or ACOX1 | -
HMR_3334No1: (No1) | 12.8601 prot_O15254 [extracellular] + pmet_HMR_3334 [peroxisome] => H2O2 [peroxisome] + trans,cis-2,13-docosadienoyl-CoA [peroxisome] | several | - | ACOX3 | -
HMR_3335No1: (No1) | H2O [peroxisome] + trans,cis-2,13-docosadienoyl-CoA [peroxisome] + 1.5288e-07 prot_P40939 [extracellular] + 1.5288e-07 prot_Q08426 [extracellular] + 1.5288e-07 prot_O75521 [extracellular] + 1.5288e-07 prot_P42126 [extracellular] => 3(S)-hydroxy-13-cis-docosenoyl-CoA [peroxisome] | several | - | HADHA and EHHADH and ECI1 and ECI2 | -
HMR_3336No1: (No1) | 3(S)-hydroxy-13-cis-docosenoyl-CoA [peroxisome] + NAD+ [peroxisome] + 1.5288e-07 prot_Q08426 [extracellular] + 1.5288e-07 prot_P09110 [extracellular] + 1.5288e-07 prot_P51659 [extracellular] => 3-oxo-13cis-docosenoyl-CoA [peroxisome] + H+ [peroxisome] + NADH [peroxisome] | several | - | ACAA1 and EHHADH and HSD17B4 | -
HMR_3337No1: (No1) | 3-oxo-13cis-docosenoyl-CoA [peroxisome] + CoA [peroxisome] + 1.8769e-05 prot_P09110 [extracellular] + 1.8769e-05 prot_Q9ULV0 [extracellular] => (11Z)-eicosenoyl-CoA [peroxisome] + acetyl-CoA [peroxisome] | several | - | ACAA1 and MYO5B | -
arm_HMR_3338: (arm) | (11Z)-eicosenoyl-CoA + O2 => pmet_HMR_3338 | peroxisome | - | ACOX3 or ACOX1 | -
HMR_3338No1: (No1) | 12.8601 prot_O15254 [extracellular] + pmet_HMR_3338 [peroxisome] => H2O2 [peroxisome] + trans,cis-2,11-eicosadienoyl-CoA [peroxisome] | several | - | ACOX3 | -
HMR_3339No1: (No1) | H2O [peroxisome] + trans,cis-2,11-eicosadienoyl-CoA [peroxisome] + 1.5288e-07 prot_P40939 [extracellular] + 1.5288e-07 prot_Q08426 [extracellular] + 1.5288e-07 prot_O75521 [extracellular] + 1.5288e-07 prot_P42126 [extracellular] => 3(S)-hydroxy-11-cis-eicosenoyl-CoA [peroxisome] | several | - | HADHA and EHHADH and ECI1 and ECI2 | -
HMR_3340No1: (No1) | 3(S)-hydroxy-11-cis-eicosenoyl-CoA [peroxisome] + NAD+ [peroxisome] + 1.5288e-07 prot_Q08426 [extracellular] + 1.5288e-07 prot_P09110 [extracellular] + 1.5288e-07 prot_P51659 [extracellular] => 3-oxo-11-cis-eicosenoyl-CoA [peroxisome] + H+ [peroxisome] + NADH [peroxisome] | several | - | ACAA1 and EHHADH and HSD17B4 | -
HMR_3341No1: (No1) | 3-oxo-11-cis-eicosenoyl-CoA [peroxisome] + CoA [peroxisome] + 1.8769e-05 prot_P09110 [extracellular] + 1.8769e-05 prot_Q9ULV0 [extracellular] => acetyl-CoA [peroxisome] + oleoyl-CoA [peroxisome] | several | - | ACAA1 and MYO5B | -
arm_HMR_3342: (arm) | O2 + oleoyl-CoA => pmet_HMR_3342 | peroxisome | - | ACOX3 or ACOX1 | -
HMR_3342No1: (No1) | 12.8601 prot_O15254 [extracellular] + pmet_HMR_3342 [peroxisome] => H2O2 [peroxisome] + trans,cis-octadeca-2,9-dienoyl-CoA [peroxisome] | several | - | ACOX3 | -
HMR_3343No1: (No1) | H2O [peroxisome] + trans,cis-octadeca-2,9-dienoyl-CoA [peroxisome] + 1.5288e-07 prot_P40939 [extracellular] + 1.5288e-07 prot_Q08426 [extracellular] + 1.5288e-07 prot_O75521 [extracellular] + 1.5288e-07 prot_P42126 [extracellular] => (S)-3-hydroxyoleyleoyl-CoA [peroxisome] | several | - | HADHA and EHHADH and ECI1 and ECI2 | -
HMR_3344No1: (No1) | (S)-3-hydroxyoleyleoyl-CoA [peroxisome] + NAD+ [peroxisome] + 1.5288e-07 prot_Q08426 [extracellular] + 1.5288e-07 prot_P09110 [extracellular] + 1.5288e-07 prot_P51659 [extracellular] => 3-oxooleoyl-CoA [peroxisome] + H+ [peroxisome] + NADH [peroxisome] | several | - | ACAA1 and EHHADH and HSD17B4 | -
HMR_3345No1: (No1) | 3-oxooleoyl-CoA [peroxisome] + CoA [peroxisome] + 1.8769e-05 prot_P09110 [extracellular] + 1.8769e-05 prot_Q9ULV0 [extracellular] => 7-hexadecenoyl-CoA [peroxisome] + acetyl-CoA [peroxisome] | several | - | ACAA1 and MYO5B | -
arm_HMR_3346: (arm) | 7-hexadecenoyl-CoA + O2 => pmet_HMR_3346 | peroxisome | - | ACOX3 or ACOX1 | -
HMR_3346No1: (No1) | 12.8601 prot_O15254 [extracellular] + pmet_HMR_3346 [peroxisome] => H2O2 [peroxisome] + trans,cis-hexadeca-2,7-dienoyl-CoA [peroxisome] | several | - | ACOX3 | -
HMR_3347No1: (No1) | H2O [peroxisome] + trans,cis-hexadeca-2,7-dienoyl-CoA [peroxisome] + 1.5288e-07 prot_P40939 [extracellular] + 1.5288e-07 prot_Q08426 [extracellular] + 1.5288e-07 prot_O75521 [extracellular] + 1.5288e-07 prot_P42126 [extracellular] => (S)-3-hydroxy-7-hexadecenoyl-CoA [peroxisome] | several | - | HADHA and EHHADH and ECI1 and ECI2 | -
HMR_3348No1: (No1) | (S)-3-hydroxy-7-hexadecenoyl-CoA [peroxisome] + NAD+ [peroxisome] + 1.5288e-07 prot_Q08426 [extracellular] + 1.5288e-07 prot_P09110 [extracellular] + 1.5288e-07 prot_P51659 [extracellular] => 3-oxo-7-hexadecenoyl-CoA [peroxisome] + H+ [peroxisome] + NADH [peroxisome] | several | - | ACAA1 and EHHADH and HSD17B4 | -
HMR_3349No1: (No1) | 3-oxo-7-hexadecenoyl-CoA [peroxisome] + CoA [peroxisome] + 1.8769e-05 prot_P09110 [extracellular] + 1.8769e-05 prot_Q9ULV0 [extracellular] => 5-tetradecenoyl-CoA [peroxisome] + acetyl-CoA [peroxisome] | several | - | ACAA1 and MYO5B | -
arm_HMR_3350: (arm) | 5-tetradecenoyl-CoA + O2 => pmet_HMR_3350 | peroxisome | - | ACOX3 or ACOX1 | -
HMR_3350No1: (No1) | 12.8601 prot_O15254 [extracellular] + pmet_HMR_3350 [peroxisome] => H2O2 [peroxisome] + trans,cis-myristo-2,5-dienoyl-CoA [peroxisome] | several | - | ACOX3 | -
HMR_3351No1: (No1) | H2O [peroxisome] + trans,cis-myristo-2,5-dienoyl-CoA [peroxisome] + 1.5288e-07 prot_P40939 [extracellular] + 1.5288e-07 prot_Q08426 [extracellular] + 1.5288e-07 prot_O75521 [extracellular] + 1.5288e-07 prot_P42126 [extracellular] => cis-(3S)-hydroxytetradec-5-enoyl-CoA [peroxisome] | several | - | HADHA and EHHADH and ECI1 and ECI2 | -
HMR_3352No1: (No1) | cis-(3S)-hydroxytetradec-5-enoyl-CoA [peroxisome] + NAD+ [peroxisome] + 1.5288e-07 prot_Q08426 [extracellular] + 1.5288e-07 prot_P09110 [extracellular] + 1.5288e-07 prot_P51659 [extracellular] => 3-oxomyrist-5-enoyl-CoA [peroxisome] + H+ [peroxisome] + NADH [peroxisome] | several | - | ACAA1 and EHHADH and HSD17B4 | -
HMR_3353No1: (No1) | 3-oxomyrist-5-enoyl-CoA [peroxisome] + CoA [peroxisome] + 1.8769e-05 prot_P09110 [extracellular] + 1.8769e-05 prot_Q9ULV0 [extracellular] => (3Z)-dodecenoyl-CoA [peroxisome] + acetyl-CoA [peroxisome] | several | - | ACAA1 and MYO5B | -
HMR_3355_REVNo1: (reversible) (No1) | (3Z)-dodecenoyl-CoA [peroxisome] + 1.5288e-07 prot_P40939 [extracellular] + 1.5288e-07 prot_Q08426 [extracellular] + 1.5288e-07 prot_O75521 [extracellular] + 1.5288e-07 prot_P42126 [extracellular] => (2E)-dodecenoyl-CoA [peroxisome] | several | - | HADHA and EHHADH and ECI1 and ECI2 | -
HMR_3355No1: (No1) | (2E)-dodecenoyl-CoA [peroxisome] + 1.5288e-07 prot_P40939 [extracellular] + 1.5288e-07 prot_Q08426 [extracellular] + 1.5288e-07 prot_O75521 [extracellular] + 1.5288e-07 prot_P42126 [extracellular] => (3Z)-dodecenoyl-CoA [peroxisome] | several | - | HADHA and EHHADH and ECI1 and ECI2 | -
HMR_3375No1: (No1) | (2E)-dodecenoyl-CoA [peroxisome] + 1.5288e-07 prot_P40939 [extracellular] + 1.5288e-07 prot_Q08426 [extracellular] + 1.5288e-07 prot_O75521 [extracellular] + 1.5288e-07 prot_P42126 [extracellular] => (5Z)-dodecenoyl-CoA [peroxisome] | several | - | HADHA and EHHADH and ECI1 and ECI2 | -
HMR_3375_REVNo1: (reversible) (No1) | (5Z)-dodecenoyl-CoA [peroxisome] + 1.5288e-07 prot_P40939 [extracellular] + 1.5288e-07 prot_Q08426 [extracellular] + 1.5288e-07 prot_O75521 [extracellular] + 1.5288e-07 prot_P42126 [extracellular] => (2E)-dodecenoyl-CoA [peroxisome] | several | - | HADHA and EHHADH and ECI1 and ECI2 | -
HMR_3350No2: (No2) | 12.8601 prot_Q15067 [extracellular] + pmet_HMR_3350 [peroxisome] => H2O2 [peroxisome] + trans,cis-myristo-2,5-dienoyl-CoA [peroxisome] | several | - | ACOX1 | -
HMR_3346No2: (No2) | 12.8601 prot_Q15067 [extracellular] + pmet_HMR_3346 [peroxisome] => H2O2 [peroxisome] + trans,cis-hexadeca-2,7-dienoyl-CoA [peroxisome] | several | - | ACOX1 | -
HMR_3342No2: (No2) | 12.8601 prot_Q15067 [extracellular] + pmet_HMR_3342 [peroxisome] => H2O2 [peroxisome] + trans,cis-octadeca-2,9-dienoyl-CoA [peroxisome] | several | - | ACOX1 | -
HMR_3338No2: (No2) | 12.8601 prot_Q15067 [extracellular] + pmet_HMR_3338 [peroxisome] => H2O2 [peroxisome] + trans,cis-2,11-eicosadienoyl-CoA [peroxisome] | several | - | ACOX1 | -
HMR_3334No2: (No2) | 12.8601 prot_Q15067 [extracellular] + pmet_HMR_3334 [peroxisome] => H2O2 [peroxisome] + trans,cis-2,13-docosadienoyl-CoA [peroxisome] | several | - | ACOX1 | -
HMR_3330No2: (No2) | 12.8601 prot_Q15067 [extracellular] + pmet_HMR_3330 [peroxisome] => H2O2 [peroxisome] + trans,cis-2,15-tetracosadienoyl-CoA [peroxisome] | several | - | ACOX1 | -
HMR_3326No2: (No2) | 12.8601 prot_Q15067 [extracellular] + pmet_HMR_3326 [peroxisome] => H2O2 [peroxisome] + trans,cis-2,17-hexacosadienoyl-CoA [peroxisome] | several | - | ACOX1 | -
arm_HMR_3364: (arm) | O2 + palmitoleoyl-CoA => pmet_HMR_3364 | peroxisome | - | ACOX3 or ACOX1 | -
HMR_3364No1: (No1) | 12.8601 prot_O15254 [extracellular] + pmet_HMR_3364 [peroxisome] => H2O2 [peroxisome] + trans,cis-hexadeca-2,9-dienoyl-CoA [peroxisome] | several | - | ACOX3 | -
HMR_3365No1: (No1) | H2O [peroxisome] + trans,cis-hexadeca-2,9-dienoyl-CoA [peroxisome] + 1.5288e-07 prot_P40939 [extracellular] + 1.5288e-07 prot_Q08426 [extracellular] + 1.5288e-07 prot_O75521 [extracellular] + 1.5288e-07 prot_P42126 [extracellular] => (S)-3-hydroxypalmitoleoyl-CoA [peroxisome] | several | - | HADHA and EHHADH and ECI1 and ECI2 | -
HMR_3367No1: (No1) | (S)-3-hydroxypalmitoleoyl-CoA [peroxisome] + NAD+ [peroxisome] + 1.5288e-07 prot_Q08426 [extracellular] + 1.5288e-07 prot_P09110 [extracellular] + 1.5288e-07 prot_P51659 [extracellular] => 3-oxopalmitoleoyl-CoA [peroxisome] + H+ [peroxisome] + NADH [peroxisome] | several | - | ACAA1 and EHHADH and HSD17B4 | -
HMR_3368No1: (No1) | 3-oxopalmitoleoyl-CoA [peroxisome] + CoA [peroxisome] + 1.8769e-05 prot_P09110 [extracellular] + 1.8769e-05 prot_Q9ULV0 [extracellular] => (7Z)-tetradecenoyl-CoA [peroxisome] + acetyl-CoA [peroxisome] | several | - | ACAA1 and MYO5B | -
arm_HMR_3369: (arm) | (7Z)-tetradecenoyl-CoA + O2 => pmet_HMR_3369 | peroxisome | - | ACOX3 or ACOX1 | -
HMR_3369No1: (No1) | 12.8601 prot_O15254 [extracellular] + pmet_HMR_3369 [peroxisome] => H2O2 [peroxisome] + trans,cis-myristo-2,7-dienoyl-CoA [peroxisome] | several | - | ACOX3 | -
HMR_3370No1: (No1) | H2O [peroxisome] + trans,cis-myristo-2,7-dienoyl-CoA [peroxisome] + 1.5288e-07 prot_P40939 [extracellular] + 1.5288e-07 prot_Q08426 [extracellular] + 1.5288e-07 prot_O75521 [extracellular] + 1.5288e-07 prot_P42126 [extracellular] => cis-(3S)-hydroxytetradec-7-enoyl-CoA [peroxisome] | several | - | HADHA and EHHADH and ECI1 and ECI2 | -
HMR_3372No1: (No1) | cis-(3S)-hydroxytetradec-7-enoyl-CoA [peroxisome] + NAD+ [peroxisome] + 1.5288e-07 prot_Q08426 [extracellular] + 1.5288e-07 prot_P09110 [extracellular] + 1.5288e-07 prot_P51659 [extracellular] => 3-oxomyrist-7-enoyl-CoA [peroxisome] + H+ [peroxisome] + NADH [peroxisome] | several | - | ACAA1 and EHHADH and HSD17B4 | -
HMR_3373No1: (No1) | 3-oxomyrist-7-enoyl-CoA [peroxisome] + CoA [peroxisome] + 1.8769e-05 prot_P09110 [extracellular] + 1.8769e-05 prot_Q9ULV0 [extracellular] => (5Z)-dodecenoyl-CoA [peroxisome] + acetyl-CoA [peroxisome] | several | - | ACAA1 and MYO5B | -
HMR_3369No2: (No2) | 12.8601 prot_Q15067 [extracellular] + pmet_HMR_3369 [peroxisome] => H2O2 [peroxisome] + trans,cis-myristo-2,7-dienoyl-CoA [peroxisome] | several | - | ACOX1 | -
HMR_3364No2: (No2) | 12.8601 prot_Q15067 [extracellular] + pmet_HMR_3364 [peroxisome] => H2O2 [peroxisome] + trans,cis-hexadeca-2,9-dienoyl-CoA [peroxisome] | several | - | ACOX1 | -